Murein Recycling in Desulfovibrio legallii KHC7
Subsystem of EMBL GEMs Desulfovibrio legallii KHC7, a genome-scale metabolic model of Desulfovibrio legallii KHC7. It holds 10 reactions and 10 genes.
The model file names no subsystems; reactions are grouped by the subsystem or pathway that their identifiers have in BiGG, VMH, KEGG or MetaCyc, so a group may be only a fragment of its pathway.

1. Murein D,D-endopeptidase (murein4px4px4p) (periplasm) (MDDEP4pp)
   H2O + Three disacharide linked murein units (tetrapeptide crosslinked tetrapeptide (A2pm->D-ala) & tetrapeptide corsslinked tetrapeptide (A2pm->D-ala)) (middle of chain) => Three disacharide linked murein units (tetrapeptide crosslinked tetrapeptide (A2pm->D-ala), one uncrosslinked tetrapaptide) (middle of chain)  (periplasm)

2. Murein lytic transglycosylase (murein4px4p4p) (periplasm) (MLTGY4pp)
   Three disacharide linked murein units (tetrapeptide crosslinked tetrapeptide (A2pm->D-ala), one uncrosslinked tetrapaptide) (middle of chain) => N-Acetyl-D-glucosamine(anhydrous)N-Acetylmuramyl-tetrapeptide + Two disacharide linked murein units, tetrapeptide corsslinked tetrapeptide (A2pm->D-ala) (middle of chain)  (periplasm)
   Genes: WP_092152645.1 or WP_092153887.1 or WP_092154546.1 or WP_092154917.1

3. N-Acetyl-D-glucosamine(anhydrous)N-Acetylmuramyl-tetrapeptide amidase (periplasm) (AGM4PApp)
   N-Acetyl-D-glucosamine(anhydrous)N-Acetylmuramyl-tetrapeptide + H2O => L-alanine-D-glutamate-meso-2,6-diaminoheptanedioate-D-alanine + N-Acetyl-D-glucosamine(anhydrous)N-Acetylmuramic acid  (periplasm)
   Genes: WP_092152384.1

4. Tetrapeptide L,D-carboxypeptidase (periplasm) (4PCPpp)
   L-alanine-D-glutamate-meso-2,6-diaminoheptanedioate-D-alanine + H2O => L-alanine-D-glutamate-meso-2,6-diaminoheptanedioate + D-Alanine  (periplasm)

5. Murein D,D-endopeptidase (murein4px4p) (periplasm) (MDDEP1pp)
   H2O + Two disacharide linked murein units, tetrapeptide corsslinked tetrapeptide (A2pm->D-ala) (middle of chain) => Two linked disacharide tetrapeptide murein units (uncrosslinked, middle of chain)  (periplasm)

6. Murein lytic transglycosylase (murein4p4p) (periplasm) (MLTGY1pp)
   Two linked disacharide tetrapeptide murein units (uncrosslinked, middle of chain) => 2 N-Acetyl-D-glucosamine(anhydrous)N-Acetylmuramyl-tetrapeptide  (periplasm)
   Genes: WP_092152645.1 or WP_092153887.1 or WP_092154546.1 or WP_092154917.1

7. Murein L,D-endopeptidase (murein5px3p) (periplasm) (MLDEP2pp)
   H2O + Two disacharide linked murein units, pentapeptide corsslinked tripeptide (A2pm->A2pm) (middle of chain) => Two linked disacharide pentapeptide and tripeptide murein units (uncrosslinked, middle of chain)  (periplasm)
   Genes: WP_092153499.1 or WP_092153579.1 or WP_092153794.1 or WP_092154281.1 or WP_092154871.1

8. Murein lytic transglycosylase (murein4p3p) (periplasm) (MLTGY2pp)
   Two linked disacharide tetrapeptide and tripeptide murein units (uncrosslinked, middle of chain) => N-Acetyl-D-glucosamine(anhydrous)N-Acetylmuramyl-tripeptide + N-Acetyl-D-glucosamine(anhydrous)N-Acetylmuramyl-tetrapeptide  (periplasm)
   Genes: WP_092152645.1 or WP_092153887.1 or WP_092154546.1 or WP_092154917.1

9. N-Acetyl-D-glucosamine(anhydrous)N-Acetylmuramyl-tripeptide amidase (periplasm) (AGM3PApp)
   N-Acetyl-D-glucosamine(anhydrous)N-Acetylmuramyl-tripeptide + H2O => L-alanine-D-glutamate-meso-2,6-diaminoheptanedioate + N-Acetyl-D-glucosamine(anhydrous)N-Acetylmuramic acid  (periplasm)
   Genes: WP_092152384.1

10. Murein lytic transglycosylase (murein3p3p) (periplasm) (MLTGY3pp)
   Two linked disacharide tripeptide murein units (uncrosslinked, middle of chain) => 2 N-Acetyl-D-glucosamine(anhydrous)N-Acetylmuramyl-tripeptide  (periplasm)
   Genes: WP_092152645.1 or WP_092153887.1 or WP_092154546.1 or WP_092154917.1

Genes: WP_092152384.1, WP_092153499.1, WP_092153579.1, WP_092153794.1, WP_092154281.1, WP_092154871.1, WP_092152645.1, WP_092153887.1, WP_092154546.1, WP_092154917.1